One subsystem of AGORA2 Escherichia coli KTE121, a genome-scale metabolic model of Escherichia coli KTE121, version 2.01: 30 reactions and 32 genes.

1. 3-deoxy-D-manno-octulosonic-acid 8-phosphate synthease, reversible, EC 2.5.1.55
   D-Arabinose 5-phosphate + Water + Phosphoenolpyruvate <-> 3-Deoxy-D-manno-octulosonate 8-phosphate + hydrogenphosphate  (cytosol)
   Genes: A1Y9_RS21625

2. 3-deoxy-manno-octulosonate-8-phosphatase, EC 3.1.3.45
   Water + 3-Deoxy-D-manno-octulosonate 8-phosphate -> 3-Deoxy-D-manno-2-octulosonate + hydrogenphosphate  (cytosol)
   Genes: A1Y9_RS10375 or WP_000030006.1

3. 3-deoxy-manno-octulosonate cytidylyltransferase, EC 2.7.7.38
   CTP + 3-Deoxy-D-manno-2-octulosonate -> CMP-3-deoxy-D-manno-octulosonate + Diphosphate  (cytosol)
   Genes: (WP_000011612.1 or A1Y9_RS23170 or A1Y9_RS11595 or WP_000030749.1) or (WP_019842250.1 or A1Y9_RS02835)

4. 3-deoxy-D-manno-octulosonic acid transferase, EC 2.4.99.13
   CMP-3-deoxy-D-manno-octulosonate + KDO-lipid IV(A) <-> CMP + proton + KDO(2)-lipid IV(A)  (cytosol)

5. Endotoxin Synthesis (lauroyl transferase), EC 2.3.1.-
   Dodecanoyl-ACP (n-C12:0ACP) + KDO(2)-lipid IV(A) -> acyl carrier protein + KDO(2)-lipid IV(A) with laurate  (cytosol)
   Genes: A1Y9_RS22560 or A1Y9_RS18140 or A1Y9_RS15155

6. Endotoxin Synthesis (myristoyl transferase), EC 2.3.1.-
   KDO(2)-lipid IV(A) with laurate + Myristoyl-ACP (n-C14:0ACP) -> acyl carrier protein + KDO(2)-lipid (A)  (cytosol)
   Genes: WP_001551238.1

7. heptosyltransferase I (LPS core synthesis), EC 2.4.1.-
   ADP-L-glycero-D-manno-heptose + KDO(2)-lipid (A) -> ADP + proton + heptosyl-kdo2-lipidA  (cytosol)
   Genes: A1Y9_RS08295

8. heptosyltransferase II (LPS core synthesis), EC 2.4.1.-
   ADP-L-glycero-D-manno-heptose + heptosyl-kdo2-lipidA -> ADP + proton + heptosyl-heptosyl-kdo2-lipidA  (cytosol)
   Genes: A1Y9_RS08300

9. LPS heptose kinase I (LPS core synthesis), EC 2.7.1.166
   ATP + heptosyl-heptosyl-kdo2-lipidA -> ADP + proton + phospho-heptosyl-heptosyl-kdo2-lipidA  (cytosol)
   Genes: A1Y9_RS08260

10. heptosyltransferase III (LPS core synthesis), EC 2.4.1.-
   ADP-L-glycero-D-manno-heptose + phospho-heptosyl-heptosyl-kdo2-lipidA -> ADP + proton + heptosyl-phospho-heptosyl-heptosyl-kdo2-lipidA  (cytosol)
   Genes: A1Y9_RS08250

11. LPS heptose kinase II (LPS core synthesis), EC 2.7.1.167
   ATP + heptosyl-phospho-heptosyl-heptosyl-kdo2-lipidA -> ADP + proton + phospho-heptosyl-phospho-heptosyl-heptosyl-kdo2-lipidA  (cytosol)
   Genes: A1Y9_RS08275

12. 3-deoxy-D-manno-octulosonic acid transferase III (LPS core biosynthesis), EC 2.4.99.12
   CMP-3-deoxy-D-manno-octulosonate + phospho-heptosyl-phospho-heptosyl-heptosyl-kdo2-lipidA -> CMP + proton + kdo-phospho-heptosyl-phospho-heptosyl-heptosyl-kdo2-lipidA  (cytosol)

13. rhamnosyltransferase I (LPS core biosynthesis), EC 2.4.1.-
   dTDP-L-rhamnose + kdo-phospho-heptosyl-phospho-heptosyl-heptosyl-kdo2-lipidA -> dTDP + proton + inner core oligosaccharide lipid A (E coli)  (cytosol)

14. glucosyltransferase I (LPS core synthesis), EC 2.4.1.-
   inner core oligosaccharide lipid A (E coli) + UDPglucose -> glucosyl-inner core oligosaccharide lipid A + proton + UDP  (cytosol)
   Genes: A1Y9_RS08255

15. galactosyltransferase I (LPS core synthesis), EC 2.4.1.-
   glucosyl-inner core oligosaccharide lipid A + UDPglucose -> galactosyl-glucosyl-inner core oligosaccharide lipid A + proton + UDP  (cytosol)

16. glucosyltransferase II (LPS core synthesis), EC 2.4.1.-
   galactosyl-glucosyl-inner core oligosaccharide lipid A + UDPglucose -> glucosyl-galactosyl-glucosyl-inner core oligosaccharide lipid A + proton + UDP  (cytosol)

17. glucosyltransferase III (LPS core synthesis), EC 2.4.1.-
   glucosyl-galactosyl-glucosyl-inner core oligosaccharide lipid A + UDPglucose -> glucosyl-glucosyl-galactosyl-glucosyl-inner core oligosaccharide lipid A + proton + UDP  (cytosol)
   Genes: A1Y9_RS08280

18. heptosyltransferase IV (LPS core synthesis), EC 2.4.1.56
   ADP-L-glycero-D-manno-heptose + glucosyl-glucosyl-galactosyl-glucosyl-inner core oligosaccharide lipid A -> ADP + core oligosaccharide lipid A + proton  (cytosol)

19. 3-deoxy-D-manno-octulosonic acid transferase, EC 2.4.99.12
   CMP-3-deoxy-D-manno-octulosonate + 2,3,23-Tetrakis(beta-hydroxymyristoyl)-D-glucosaminyl-1,6-beta-D-glucosamine 1,4-bisphosphate -> CMP + proton + KDO-lipid IV(A)  (cytosol)

20. sedoheptulose 7-phosphate isomerase (reversible), EC 5.3.1.-
   Sedoheptulose 7-phosphate <-> D-Glycero-D-manno-heptose 7-phosphate  (cytosol)

21. D-glycero-D-manno-heptose 7-phosphate kinase, EC 2.7.1.167, 2.7.7.70
   ATP + D-Glycero-D-manno-heptose 7-phosphate -> ADP + D-Glycero-D-manno-heptose 1,7-bisphosphate + proton  (cytosol)

22. D-glycero-D-manno-heptose 1,7-bisphosphate phosphatase, EC 3.1.3.82, 3.1.3.83
   D-Glycero-D-manno-heptose 1,7-bisphosphate + Water -> D-Glycero-D-manno-heptose 1-phosphate + hydrogenphosphate  (cytosol)
   Genes: A1Y9_RS02705 or WP_001298457.1

23. D-glycero-D-manno-hepose 1-phosphate adenyltransferase, EC 2.7.1.167, 2.7.7.70
   ATP + D-Glycero-D-manno-heptose 1-phosphate + proton -> ADP-D-glycero-D-manno-heptose + Diphosphate  (cytosol)

24. ADP-D-glycero-D-manno-heptose epimerase, EC 5.1.3.20
   ADP-D-glycero-D-manno-heptose -> ADP-L-glycero-D-manno-heptose  (cytosol)
   Genes: A1Y9_RS08305 or WP_001519308.1

25. dTDP-4-dehydrorhamnose reductase, reversible, EC 1.1.1.133
   dTDP-4-dehydro-6-deoxy-L-mannose(2-) + proton + Nicotinamide adenine dinucleotide phosphate - reduced <-> dTDP-L-rhamnose + Nicotinamide adenine dinucleotide phosphate  (cytosol)

26. UDP-3-O-acetylglucosamine deacetylase, EC 3.5.1.108
   Water + UDP-3-O-(3-hydroxytetradecanoyl)-N-acetylglucosamine -> Acetate + UDP-3-O-(3-hydroxytetradecanoyl)-D-glucosamine  (cytosol)
   Genes: WP_000595482.1 or A1Y9_RS03210

27. UDP-3-O-(3-hydroxymyristoyl)glucosamine acyltransferase, EC 2.3.1.191
   (R)-3-Hydroxytetradecanoyl-[acyl-carrier protein] + UDP-3-O-(3-hydroxytetradecanoyl)-D-glucosamine -> acyl carrier protein + proton + UDP-2,3-bis(3-hydroxytetradecanoyl)glucosamine  (cytosol)
   Genes: A1Y9_RS02815

28. Lipid A disaccaride synthase, EC 2.4.1.182
   2,3-Bis(3-hydroxytetradecanoyl)-beta-D-glucosaminyl 1-phosphate + UDP-2,3-bis(3-hydroxytetradecanoyl)glucosamine -> proton + Lipid A Disaccharide + UDP  (cytosol)
   Genes: A1Y9_RS02800 or WP_001550626.1

29. Tetraacyldisaccharide 4kinase, EC 2.7.1.130
   ATP + Lipid A Disaccharide -> ADP + proton + 2,3,23-Tetrakis(beta-hydroxymyristoyl)-D-glucosaminyl-1,6-beta-D-glucosamine 1,4-bisphosphate  (cytosol)
   Genes: WP_001550907.1 or A1Y9_RS23185

30. UDP-sugar hydrolase, EC 3.6.1.45
   Water + UDP-2,3-bis(3-hydroxytetradecanoyl)glucosamine -> 2 proton + 2,3-Bis(3-hydroxytetradecanoyl)-beta-D-glucosaminyl 1-phosphate + UMP  (cytosol)
   Genes: A1Y9_RS01140

Genes: A1Y9_RS08305, WP_001519308.1, A1Y9_RS22560, A1Y9_RS18140, A1Y9_RS15155, WP_001551238.1, A1Y9_RS08255, A1Y9_RS08280, A1Y9_RS02705, WP_001298457.1, A1Y9_RS08260, A1Y9_RS08275, A1Y9_RS08295, A1Y9_RS08300, A1Y9_RS08250, WP_000011612.1, A1Y9_RS23170, A1Y9_RS11595, WP_000030749.1, WP_019842250.1, A1Y9_RS02835, A1Y9_RS10375, WP_000030006.1, A1Y9_RS21625, A1Y9_RS02800, WP_001550626.1, WP_001550907.1, A1Y9_RS23185, A1Y9_RS02815, WP_000595482.1, A1Y9_RS03210, A1Y9_RS01140

Subsystem: Lipopolysaccharide biosynthesis